One subsystem of NP_bin_29_pep (JianfengLiu1/Biohydrogen_GEMs_iMeta), a genome-scale metabolic model of an organism or community that the file does not name: 8 reactions and 5 genes.
The model file names no subsystems; reactions are grouped by the subsystem or pathway that their identifiers have in BiGG, VMH, KEGG or MetaCyc, so a group may be only a fragment of its pathway.

1. 4-(cytidine 5'-diphospho)-2-C-methyl-D-erythritol kinase
   4-(cytidine 5'-diphospho)-2-C-methyl-D-erythritol + ATP -> 2-phospho-4-(cytidine 5'-diphospho)-2-C-methyl-D-erythritol + ADP + H+  (cytosol)

2. Lipoate-ATP adenylate transferase
   ATP + H+ + Lipoate -> Lipoyl-AMP + Diphosphate  (cytosol)
   Genes: NP_bin_29_GM000495

3. Nucleotide phosphatase
   Nicotinate D-ribonucleoside + Phosphate <-> Nicotinate + Alpha-D-Ribose 1-phosphate + H+  (cytosol)
   Genes: NP_bin_29_GM000510

4. Purine-nucleoside phosphorylase
   Phosphate + N Ribosylnicotinamide <-> Nicotinamide + Alpha-D-Ribose 1-phosphate + H+  (cytosol)
   Genes: NP_bin_29_GM000510

5. Hydrogen peroxide reductase (thioredoxin), EC 1.11.1.15, 1.11.1.16
   Hydrogen peroxide + Reduced thioredoxin -> 2 H2O + Oxidized thioredoxin  (cytosol)
   Genes: NP_bin_29_GM000360

6. Glycine-cleavage complex
   GcvH N6-(lipoyl)lysine + Glycine + H+ -> CO2 + S-Aminomethyldihydrolipoylprotein (gcvH)  (cytosol)
   Genes: NP_bin_29_GM000408

7. Glycine cleavage complex
   S-Aminomethyldihydrolipoylprotein (gcvH) + 5,6,7,8-Tetrahydrofolate -> Dihydrolipolprotein (gcvH) + 5,10-Methylenetetrahydrofolate + Ammonium  (cytosol)
   Genes: NP_bin_29_GM000407 and NP_bin_29_GM000408

8. Glycine-cleavage complex
   Dihydrolipolprotein (gcvH) + NAD+ <-> GcvH N6-(lipoyl)lysine + H+ + NADH  (cytosol)
   Genes: NP_bin_29_GM000408

Genes: NP_bin_29_GM000408, NP_bin_29_GM000407, NP_bin_29_GM000495, NP_bin_29_GM000510, NP_bin_29_GM000360

Subsystem: Cofactor and Prosthetic Group Metabolism